Borkfalkia_sp904373255_corn_gapFilled_adapted (ParkinsonLab/Chicken_microbiome): L-arginine biosynthesis IV (archaebacteria)
Organism: an organism or community that the file does not name
6 reactions and 6 genes.

- H2O + L-Glutamine → NH3 + L-Glutamate in the cytosol. L-Glutamine amidohydrolase (EC 6.3.5.5, 2.7.2.9), encoded by k141_406_8522_10081 and k141_406_7450_8511. KEGG R00256; MetaNetX MNXR100030.
- H2O + 2 ATP + L-Glutamine + H2CO3 → 2 H+ + 2 ADP + Phosphate + L-Glutamate + Carbamoylphosphate in the cytosol. hydrogen-carbonate:L-glutamine amido-ligase (ADP-forming, carbamate-phosphorylating) (EC 6.3.5.5, 2.7.2.9), encoded by k141_406_8522_10081 and k141_406_7450_8511. KEGG R00575; MetaNetX MNXR96485.
- Carbamoylphosphate + Ornithine ⇌ H+ + Phosphate + Citrulline in the cytosol. Carbamoyl-phosphate:L-ornithine carbamoyltransferase (EC 2.1.3.3), encoded by k141_406_6493_7398 and k141_436_2833_3720. KEGG R01398; MetaNetX MNXR102137.
- ATP + L-Aspartate + Citrulline → 2 H+ + AMP + PPi + L-Argininosuccinate in the cytosol. L-Citrulline:L-aspartate ligase (AMP-forming) (EC 6.3.4.5), encoded by k141_406_831_2042. MetaNetX MNXR95949.
- L-Argininosuccinate ⇌ Fumarate + L-Arginine in the cytosol. 2-(Nomega-L-arginino)succinate arginine-lyase (fumarate-forming) (EC 4.3.2.1), encoded by k141_128_2397_1048. MetaNetX MNXR95948.
- 2 ATP + NH3 + H2CO3 → 2 H+ + 2 ADP + Phosphate + Carbamoylphosphate in the cytosol. rxn07456 (EC 6.3.5.5, 2.7.2.9), encoded by k141_406_8522_10081 and k141_406_7450_8511. KEGG R07641; MetaNetX MNXR96486.